Organism: Bos taurus
Category: Metabolite Pathway / Metabolic
Propagated by homology from SMP0017232

Summary:
A triglyceride (TG, triacylglycerol, TAG, or triacylglyceride) is an ester derived from glycerol and three fatty acids. Triglycerides are the main constituents of body fat in humans and other animals, as well as vegetable fat. They are also present in the blood to enable the bidirectional transference of adipose fat and blood glucose from the liver, and are a major component of human skin oils. (Wikipedia) De novo biosynthesis of triglycerides is also known as the phosphatidic acid pathway, and it is mainly associated with the liver and adipose tissue. All membrane-localized enzymes are coloured dark green in the image. First, dihydroxyacetone phosphate (or glycerone phosphate) from glycolysis is used by the cytosolic enzyme glycerol-3-phosphate dehydrogenase [NAD(+)] to synthesize sn-glycerol 3-phosphate. Second, the mitochondrial outer membrane enzyme glycerol-3-phosphate acyltransferase esterifies an acyl-group to the sn-1 position of sn-glycerol 3-phosphate to form 1-acyl-sn-glycerol 3-phosphate (lysophosphatidic acid or LPA). The next three steps are localized to the endoplasmic reticulum membrane. The enzyme 1-acyl-sn-glycerol-3-phosphate acyltransferase converts LPA into phosphatidic acid (1,2-diacyl-sn-glycerol 3-phosphate) by esterifying an acyl-group to the sn-2 position of the glycerol backbone. Next, magnesium-dependent phosphatidate phosphatase catalyzes the conversion of phosphatidic acid into diacylglycerol. Last, the enzyme diacylglycerol O-acyltransferase synthesizes triacylglycerol from diacylglycerol and a fatty acyl-CoA.

Proteins:
Glycerol-3-phosphate dehydrogenase [NAD(+)], cytoplasmic (GPD1, Q5EA88)

Metabolites:
Coenzyme A; DG(15:0/20:3(5Z,8Z,11Z)/0:0); Dihydroxyacetone phosphate; Glycerol 3-phosphate; Hydrogen Ion; LysoPA(15:0/0:0); Meadoyl-CoA; Myristoleoyl-CoA; NAD; NADH; PA(15:0/20:3(5Z,8Z,11Z)); Pentadecanoyl-CoA; Phosphate; TG(15:0/20:3(5Z,8Z,11Z)/14:1(9Z)); Water

Reactions among these elements:
1. Dihydroxyacetone phosphate + NADH => Glycerol 3-phosphate + NAD; enzyme: Glycerol-3-phosphate dehydrogenase [NAD(+)], cytoplasmic (GPD1)
2. Pentadecanoyl-CoA + Glycerol 3-phosphate => Coenzyme A + LysoPA(15:0/0:0); enzyme: Glycerol-3-phosphate acyltransferase (GNPAT), glycerol-3-phosphate acyltransferase
3. LysoPA(15:0/0:0) + Meadoyl-CoA => Coenzyme A + PA(15:0/20:3(5Z,8Z,11Z)); enzyme: 1-Acyl-sn-glycerol-3-phosphate acyltransferase (AGPAT1)
4. PA(15:0/20:3(5Z,8Z,11Z)) + Water => DG(15:0/20:3(5Z,8Z,11Z)/0:0) + Phosphate; enzyme: Phosphatidate phosphatase
5. DG(15:0/20:3(5Z,8Z,11Z)/0:0) + Myristoleoyl-CoA => TG(15:0/20:3(5Z,8Z,11Z)/14:1(9Z)) + Coenzyme A; enzyme: Diacylglycerol O-acyltransferase

References:
PMID 16305752, PMID 16276094, PMID 11860120, PMID 19393038, PMID 11827942, PMID 12077321

Pathway: De Novo Triacylglycerol Biosynthesis TG(15:0/20:3(5Z,8Z,11Z)/14:1(9Z)) (SMP0151556)